# C5-Branched dibasic acid metabolism - Escherichia coli O25b:K100:H4-ST131 EC958 (UPEC)
KEGG pathway ecos00660
Organism: Escherichia coli O25b:K100:H4-ST131 EC958 (UPEC) (Prokaryotes > Bacteria > Enterobacteria > Escherichia)
Derived from the reference map by orthology, which does not show that the pathway is active here.
Class: Metabolism > Carbohydrate metabolism

## Isoleucine biosynthesis, pyruvate => 2-oxobutanoate (module M00535, partly present)
(1) Pyruvate => (R)-2-Methylmalate. Reaction R07399. No gene is listed for this step.
(2) (R)-2-Methylmalate <=> 2-Methylmaleate. (R)-2-Methylmalate <=> 2-Methylmaleate + H2O (R03896, EC 4.2.1.35). Catalysed by 3-isopropylmalate/(R)-2-methylmalate dehydratase large subunit: leuC (EC958_0212); 3-isopropylmalate/(R)-2-methylmalate dehydratase small subunit: leuD (EC958_0211).
(3) 2-Methylmaleate <=> D-erythro-3-Methylmalate. 2-Methylmaleate + H2O <=> D-erythro-3-Methylmalate (R03898, EC 4.2.1.35). Catalysed by 3-isopropylmalate/(R)-2-methylmalate dehydratase large subunit: leuC; 3-isopropylmalate/(R)-2-methylmalate dehydratase small subunit: leuD.
(4) D-erythro-3-Methylmalate <=> 2-Oxobutanoate. 2-Oxobutanoate + CO2 + NADH + H+ <=> D-erythro-3-Methylmalate + NAD+ (R00994, EC 1.1.1.85). Catalysed by 3-isopropylmalate dehydrogenase: leuB (EC958_0213).

## Further reactions
  Pyruvate => Parapyruvate. Parapyruvate <=> 2 Pyruvate (R00008, EC 4.1.3.17). Catalysed by 4-hydroxy-4-methyl-2-oxoglutarate aldolase: EC958_0826.
  Pyruvate => (S)-2-Acetolactate. (S)-2-Acetolactate + CO2 <=> 2 Pyruvate (R00226, EC 2.2.1.6). Catalysed by acetolactate synthase I/II/III large subunit: ilvI (EC958_0217), ilvB (EC958_4148), ilvG (EC958_4232); acetolactate synthase I/III small subunit: ilvH (EC958_0218), ilvN (EC958_4147); acetolactate synthase II small subunit: ilvM (EC958_4233).
  Itaconate <=> Itaconyl-CoA. ATP + Itaconate + CoA <=> ADP + Orthophosphate + Itaconyl-CoA (R02404, EC 6.2.1.5). Catalysed by succinyl-CoA synthetase alpha subunit: sucD (EC958_0843), EC958_4520; succinyl-CoA synthetase beta subunit: sucC (EC958_0842), EC958_4519.
